# Methane metabolism - Vibrio sp. dhg
KEGG pathway vid00680
Organism: Vibrio sp. dhg (Prokaryotes > Bacteria > other Gammaproteobacteria > Vibrio)
Genes are placed on KEGG's reference pathway by orthology. The organism may not use every step.
Only part of this genome's gene assignments is listed here.
Class: Metabolism > Energy metabolism

[Serine biosynthesis, glycerate-3P => serine (module M00020, complete in this genome)]
1. 3-Phospho-D-glycerate => 3-Phosphonooxypyruvate. 3-Phospho-D-glycerate + NAD+ <=> 3-Phosphonooxypyruvate + NADH + H+ (R01513, EC 1.1.1.95). Catalysed by D-3-phosphoglycerate dehydrogenase / 2-oxoglutarate reductase: DBX26_12710.
2. 3-Phosphonooxypyruvate => O-Phospho-L-serine. O-Phospho-L-serine + 2-Oxoglutarate <=> 3-Phosphonooxypyruvate + L-Glutamate (R04173, EC 2.6.1.52). Catalysed by phosphoserine aminotransferase: DBX26_06005.
3. O-Phospho-L-serine => L-Serine. O-Phospho-L-serine + H2O <=> L-Serine + Orthophosphate (R00582, EC 3.1.3.3). Catalysed by phosphoserine phosphatase: DBX26_11335.

[Formaldehyde assimilation, serine pathway (module M00346, partly present)]
1. Glycine => L-Serine. 5,10-Methylenetetrahydrofolate + Glycine + H2O <=> Tetrahydrofolate + L-Serine (R00945, EC 2.1.2.1). Catalysed by glycine hydroxymethyltransferase: glyA (DBX26_03410), glyA (DBX26_16235), glyA (DBX26_23955).
2. L-Serine => Hydroxypyruvate. L-Serine + Glyoxylate <=> Hydroxypyruvate + Glycine (R00588, EC 2.6.1.45). Catalysed by alanine-glyoxylate transaminase / serine-glyoxylate transaminase / serine-pyruvate transaminase: DBX26_13495.
3. Hydroxypyruvate => D-Glycerate. D-Glycerate + NAD+ <=> Hydroxypyruvate + NADH + H+ (R01388, EC 1.1.1.29). Catalysed by glycerate dehydrogenase: DBX26_13320.
4. D-Glycerate => 2-Phospho-D-glycerate. Reaction R08572.
5. 2-Phospho-D-glycerate <=> Phosphoenolpyruvate. 2-Phospho-D-glycerate <=> Phosphoenolpyruvate + H2O (R00658, EC 4.2.1.11). Catalysed by enolase 1/2/3: DBX26_12550.
6. Phosphoenolpyruvate => Oxaloacetate. Orthophosphate + Oxaloacetate <=> H2O + Phosphoenolpyruvate + CO2 (R00345, EC 4.1.1.31). Catalysed by phosphoenolpyruvate carboxylase: DBX26_13760.
7. Oxaloacetate => (S)-Malate. (S)-Malate + NAD+ <=> Oxaloacetate + NADH + H+ (R00342, EC 1.1.1.37). Catalysed by malate dehydrogenase: DBX26_01465.
8. (S)-Malate => L-Malyl-CoA. Reaction R01256.
9. L-Malyl-CoA => Glyoxylate. Reaction R00473.
10. Glyoxylate => Glycine. Reaction R00588 (DBX26_13495), as in step 2 of module M00346.

[Formaldehyde assimilation, xylulose monophosphate pathway (module M00344, partly present)]
1. Formaldehyde => Glycerone. Reaction R01440.
2. Glycerone => Glycerone phosphate. Reaction R01011.
3. Glycerone phosphate <=> D-Fructose 1,6-bisphosphate. D-Fructose 1,6-bisphosphate <=> Glycerone phosphate + D-Glyceraldehyde 3-phosphate (R01068, EC 4.1.2.13). Catalysed by fructose-bisphosphate aldolase, class II: DBX26_12735, kbaY (DBX26_22655).
4. D-Fructose 1,6-bisphosphate => D-Fructose 6-phosphate. D-Fructose 1,6-bisphosphate + H2O <=> D-Fructose 6-phosphate + Orthophosphate (R00762, EC 3.1.3.11). Catalysed by fructose-1,6-bisphosphatase II: glpX (DBX26_01095); fructose-1,6-bisphosphatase I: DBX26_01415, DBX26_18680.

[Further reactions]
* Coenzyme M 7-mercaptoheptanoylthreonine-phosphate heterodisulfide => Coenzyme B + Coenzyme M. Coenzyme B + Coenzyme M + 2 Reduced ferredoxin + 2 CO2 + 2 H+ <=> Coenzyme M 7-mercaptoheptanoylthreonine-phosphate heterodisulfide + 2 Oxidized ferredoxin + 2 Formate (R11944, EC 1.8.98.6). Catalysed by formate dehydrogenase (coenzyme F420) alpha subunit: DBX26_16030.
* Acetate <=> Acetyl phosphate. ATP + Acetate <=> ADP + Acetyl phosphate (R00315, EC 2.7.2.1). Catalysed by acetate kinase: DBX26_09715, DBX26_24255.
* Acetyl phosphate <=> Acetyl-CoA. Acetyl-CoA + Orthophosphate <=> CoA + Acetyl phosphate (R00230, EC 2.3.1.8). Catalysed by phosphate acetyltransferase: pta (DBX26_24140); phosphate acetyltransferase: DBX26_09720.
* Acetate <=> Acetyl-CoA. ATP + Acetate + CoA <=> AMP + Diphosphate + Acetyl-CoA (R00235, EC 6.2.1.1). Catalysed by acetyl-CoA synthetase: acs (DBX26_14330), DBX26_16065.
* (2R)-3-Sulfolactate => 3-Sulfopyruvate. (2R)-3-Sulfolactate + NAD+ <=> 3-Sulfopyruvate + NADH + H+ (R07136, EC 1.1.1.37). Catalysed by malate dehydrogenase: DBX26_01465.
* D-Fructose 6-phosphate => D-Fructose 1,6-bisphosphate. ATP + D-Fructose 6-phosphate <=> ADP + D-Fructose 1,6-bisphosphate (R00756, EC 2.7.1.11). Catalysed by 6-phosphofructokinase 1: pfkA (DBX26_14230).
* L-Serine => 5,10-Methylenetetrahydromethanopterin. L-Serine + 5,6,7,8-Tetrahydromethanopterin <=> 5,10-Methylenetetrahydromethanopterin + Glycine + H2O (R09099, EC 2.1.2.1). Catalysed by glycine hydroxymethyltransferase: glyA.
* 2-Phospho-D-glycerate <=> 3-Phospho-D-glycerate (R01518, EC 5.4.2.12). Catalysed by 2,3-bisphosphoglycerate-independent phosphoglycerate mutase: DBX26_14120.
* Formate => CO2. Formate + NAD+ <=> H+ + CO2 + NADH (R00519, EC 1.17.1.9). Catalysed by formate dehydrogenase major subunit: DBX26_07360, DBX26_23345.
* Formate => CO2. Formate + Coenzyme F420 <=> CO2 + Reduced coenzyme F420 (R10797, EC 1.17.98.3). Catalysed by formate dehydrogenase (coenzyme F420) alpha subunit: DBX26_16030.
* Pyruvate => Phosphoenolpyruvate. ATP + Pyruvate + H2O <=> AMP + Phosphoenolpyruvate + Orthophosphate (R00199, EC 2.7.9.2). Catalysed by pyruvate, water dikinase: DBX26_16045, DBX26_19865.
* Formaldehyde => Formate. Formaldehyde + NAD+ + H2O <=> Formate + NADH + H+ (R00604, EC 1.2.1.46). Catalysed by glutathione-independent formaldehyde dehydrogenase: fdhA (DBX26_23150).
* S-(Hydroxymethyl)glutathione => S-Formylglutathione. S-(Hydroxymethyl)glutathione + NAD+ <=> S-Formylglutathione + NADH + H+ (R06983, EC 1.1.1.284). Catalysed by S-(hydroxymethyl)glutathione dehydrogenase / alcohol dehydrogenase: DBX26_20845.
* S-Formylglutathione => Formate. S-Formylglutathione + H2O <=> Formate + Glutathione (R00527, EC 3.1.2.12). Catalysed by S-formylglutathione hydrolase: fghA (DBX26_20850).
* Methylamine => N-Methyl-L-glutamate. Methylamine + L-Glutamate <=> Ammonia + N-Methyl-L-glutamate (R01586, EC 2.1.1.21). Catalysed by methylamine---glutamate N-methyltransferase subunit C: DBX26_17210.
* Trimethylamine N-oxide => Trimethylamine. Trimethylamine + 2 Ferricytochrome c + H2O <=> Trimethylamine N-oxide + 2 Ferrocytochrome c + 2 H+ (R02560, EC 1.7.2.3). Catalysed by trimethylamine-N-oxide reductase (cytochrome c): torA (DBX26_05645); trimethylamine-N-oxide reductase (cytochrome c): DBX26_20690.

[Other genes on the map]
* torC (DBX26_05640): (GenBank) pentaheme c-type cytochrome TorC [K03532]
* DBX26_05070: molecular chaperone TorD [K03533]
* DBX26_20695: cytochrome C [K07821]

[Modules complete in this genome]
* Serine biosynthesis, glycerate-3P => serine (M00020)
